One subsystem of KBase model GCF_000875755.1, a genome-scale metabolic model of Mycoplasma yeatsii GM274B: 33 reactions and 15 genes.
The model file names no subsystems; reactions are grouped by the subsystem or pathway that their identifiers have in BiGG, VMH, KEGG or MetaCyc, so a group may be only a fragment of its pathway.

1. inosine:phosphate alpha-D-ribosyltransferase, EC 2.4.2.1, 2.4.2.15
   Phosphate + Inosine ⇌ HYXN + Ribose 1-phosphate  (cytosol)
   Genes: MYE_RS03630
   KEGG R01863

2. IMP:diphosphate phospho-D-ribosyltransferase, EC 2.4.2.8
   PRPP + HYXN → PPi + H+ + IMP  (cytosol)
   Genes: MYE_RS02465 and MYE_RS02460
   KEGG R01132

3. IMP:L-aspartate ligase (GDP-forming), EC 6.3.4.4
   GTP + L-Aspartate + IMP → Phosphate + GDP + 2 H+ + Adenylosuccinate  (cytosol)
   Genes: MYE_RS00640
   KEGG R01135

4. N6-(1,2-dicarboxyethyl)AMP AMP-lyase (fumarate-forming), EC 4.3.2.2
   Adenylosuccinate ⇌ AMP + Fumarate  (cytosol)
   Genes: MYE_RS00645
   KEGG R01083

5. 1-(5'-Phosphoribosyl)-5-amino-4-(N-succinocarboxamide)-imidazole AMP-lyase, EC 4.3.2.2
   SAICAR ⇌ H+ + Fumarate + AICAR  (cytosol)
   Genes: MYE_RS00645
   KEGG R04559

6. Deoxyinosine:orthophosphate ribosyltransferase, EC 2.4.2.1, 2.4.2.4
   Phosphate + Deoxyinosine ⇌ HYXN + deoxyribose-1-phosphate  (cytosol)
   Genes: MYE_RS03630
   KEGG R02748

7. Deoxyadenosine:orthophosphate ribosyltransferase, EC 2.4.2.1
   Phosphate + Deoxyadenosine ⇌ Adenine + deoxyribose-1-phosphate  (cytosol)
   Genes: MYE_RS03630
   KEGG R02557

8. AMP:diphosphate phospho-D-ribosyltransferase, EC 2.4.2.7, 2.4.2.8
   PRPP + Adenine → PPi + AMP + H+  (cytosol)
   Genes: MYE_RS01625
   KEGG R00190

9. Adenosine:phosphate alpha-D-ribosyltransferase, EC 2.4.2.1
   Phosphate + Adenosine ⇌ Adenine + Ribose 1-phosphate  (cytosol)
   Genes: MYE_RS03630
   KEGG R01561

10. guanosine:phosphate alpha-D-ribosyltransferase, EC 2.4.2.1, 2.4.2.15
   Phosphate + Guanosine ⇌ Guanine + Ribose 1-phosphate  (cytosol)
   Genes: MYE_RS03630
   KEGG R02147

11. GMP:diphosphate 5-phospho-alpha-D-ribosyltransferase, EC 2.4.2.22, 2.4.2.7, 2.4.2.8
   PRPP + Guanine → PPi + H+ + GMP  (cytosol)
   Genes: MYE_RS02465 and MYE_RS02460
   KEGG R01229

12. ATP:GMP phosphotransferase, EC 2.7.4.8
   ATP + H+ + GMP ⇌ ADP + GDP  (cytosol)
   Genes: MYE_RS03100
   KEGG R00332

13. Deoxyguanosine:orthophosphate ribosyltransferase, EC 2.4.2.1, 2.4.2.4
   Phosphate + Deoxyguanosine ⇌ Guanine + deoxyribose-1-phosphate  (cytosol)
   Genes: MYE_RS03630
   KEGG R01969

14. Xanthosine:orthophosphate ribosyltransferase, EC 2.4.2.-, 2.4.2.1
   Phosphate + Xanthosine ⇌ XAN + Ribose 1-phosphate  (cytosol)
   Genes: MYE_RS03630
   KEGG R02297

15. XMP:pyrophosphate phosphoribosyltransferase, EC 2.4.2.22, 2.4.2.8
   PRPP + XAN → PPi + H+ + XMP  (cytosol)
   Genes: MYE_RS02465 and MYE_RS02460
   KEGG R02142

16. hypoxanthine:NAD+ oxidoreductase, EC 1.17.1.4
   NADH + H+ + XAN → H2O + NAD + HYXN  (cytosol)
   KEGG R01768

17. ATP:AMP phosphotransferase, EC 2.7.4.3
   ATP + AMP + H+ ⇌ 2 ADP  (cytosol)
   Genes: MYE_RS03400
   KEGG R00127

18. rxn04457
   5-Hydroxy-2-oxo-4-ureido-2,5-dihydro-1H-imidazole-5-carboxylate → CO2 + (R)-Allantoin  (cytosol)
   KEGG R06605

19. ATP:deoxyguanosine 5'-phosphotransferase, EC 2.7.1.113
   ATP + Deoxyguanosine ⇌ ADP + H+ + dGMP  (cytosol)
   Genes: MYE_RS01390 and MYE_RS01720
   KEGG R01967

20. ATP:(d)GMP phosphotransferase, EC 2.7.4.12, 2.7.4.8
   ATP + H+ + dGMP ⇌ ADP + dGDP  (cytosol)
   Genes: MYE_RS03100
   KEGG R02090

21. ATP:deoxyadenosine 5'-phosphotransferase, EC 2.7.1.76
   ATP + Deoxyadenosine ⇌ ADP + H+ + dAMP  (cytosol)
   Genes: MYE_RS01390 and MYE_RS01720
   KEGG R02089

22. ATP:dAMP phosphotransferase, EC 2.7.4.11, 2.7.4.3
   ATP + H+ + dAMP ⇌ ADP + dADP  (cytosol)
   Genes: MYE_RS03400
   KEGG R01547

23. 2'-Deoxyadenosine 5'-diphosphate:oxidized-thioredoxin 2'-oxidoreductase, EC 1.17.4.1
   ADP + trdrd → H2O + dADP + trdox  (cytosol)
   Genes: MYE_RS00815 and MYE_RS00820 and MYE_RS00825
   KEGG R02017

24. ATP:GTP 3'-diphosphotransferase, EC 2.7.6.5
   ATP + GTP ⇌ AMP + 2 H+ + Guanosine 5'-triphosphate,3'-diphosphate  (cytosol)
   Genes: MYE_RS01630
   KEGG R00429

25. 2'-Deoxyguanosine 5'-diphosphate:oxidized-thioredoxin 2'-oxidoreductase, EC 1.17.4.1
   GDP + trdrd → H2O + dGDP + trdox  (cytosol)
   Genes: MYE_RS00815 and MYE_RS00820 and MYE_RS00825
   KEGG R02019

26. ATP:carbamate phosphotransferase, EC 2.7.2.2
   ATP + CO2 + NH3 ⇌ ADP + 2 H+ + Carbamoylphosphate  (cytosol)
   Genes: MYE_RS02840
   KEGG R00150

27. (S)-ureidoglycolate amidohydrolase (decarboxylating), EC 3.5.1.116, 3.5.3.19
   CO2 + 2 NH3 + Glyoxalate → H2O + 2 H+ + Ureidoglycolate  (cytosol)
   KEGG R00469

28. Ribose-5-phosphate:ammonia ligase (ADP-forming), EC 6.3.4.7
   ATP + NH3 + ribose-5-phosphate → ADP + Phosphate + H+ + 5-Phosphoribosylamine  (cytosol)
   KEGG R01053

29. 5-Phospho-D-ribosylamine:glycine ligase (ADP-forming), EC 6.3.4.13
   ATP + Glycine + 5-Phosphoribosylamine → ADP + Phosphate + H+ + GAR  (cytosol)
   KEGG R04144

30. 10-Formyltetrahydrofolate:5'-phosphoribosylglycinamide formyltransferase, EC 2.1.2.2
   10-Formyltetrahydrofolate + GAR → H+ + Tetrahydrofolate + N-Formyl-GAR  (cytosol)
   KEGG R04325

31. 5'-Phosphoribosylformylglycinamide:L-glutamine amido-ligase (ADP-forming), EC 6.3.5.3
   H2O + ATP + L-Glutamine + N-Formyl-GAR → ADP + Phosphate + L-Glutamate + H+ + 5'-Phosphoribosylformylglycinamidine  (cytosol)
   KEGG R04463

32. 2-(Formamido)-N1-(5-phosphoribosyl)acetamidine cyclo-ligase (ADP-forming), EC 6.3.3.1
   ATP + 5'-Phosphoribosylformylglycinamidine → ADP + Phosphate + H+ + AIR  (cytosol)
   KEGG R04208

33. xanthine:NAD+ oxidoreductase, EC 1.1.1.204, 1.17.1.4
   NADH + H+ + Urate → H2O + NAD + XAN  (cytosol)
   KEGG R02103

Subsystem: Purine metabolism